Unassigned in Bacillus cereus 03BB102
Subsystem of AGORA2 Bacillus cereus 03BB102, a genome-scale metabolic model of Bacillus cereus 03BB102, version 2.01. It holds 5 reactions and 13 genes.

- ATP + H+ + Propionate → Propinol adenylate + Diphosphate in the cytosol. Propanoate:CoA ligase (AMP-forming) irreversible, encoded by AS54_RS24535.
- Propinol adenylate + CoA ⇌ AMP + H+ + Propanoyl-CoA in the cytosol. Propinol Adenylate:Coa Ligase (AMP-Forming) Ec:6.2.1.17 Ec:6.2.1.1, encoded by AS54_RS24535.
- ATP + D-glycerate → 3-Phospho-D-glycerate + ADP + H+ in the cytosol. ATP:(R)-Glycerate 3-Phosphotransferase Ec:2.7.1.31, encoded by WP_000869552.1 or AS54_RS14610 or AS54_RS12750 or AS54_RS12315 or AS54_RS02100 or AS54_RS12395 or AS54_RS03185 or AS54_RS02970 or AS54_RS08090 or AS54_RS15865 or AS54_RS25250.
- Isocitrate + NADP+ ⇌ oxalatosuccinate(3-) + H+ + NADPH in the cytosol. Isocitrate:NADP+ Oxidoreductase (Decarboxylating) Ec:1.1.1.42, encoded by AS54_RS24155.
- oxalatosuccinate(3-) + H+ → 2-Oxoglutarate + CO2 in the cytosol. Oxalosuccinate:NADP+ Oxidoreductase (Decarboxylating) Ec:1.1.1.42, encoded by AS54_RS24155.